# Exopolysaccharide biosynthesis - Corynebacterium glutamicum ATCC 21831
KEGG pathway cgj00543
Organism: Corynebacterium glutamicum ATCC 21831 (Prokaryotes > Bacteria > Actinomycetota > Corynebacterium)
Projected from a reference pathway through KEGG orthologs, so not all of it need apply to this organism.
Class: Metabolism > Glycan biosynthesis and metabolism

Genes:
AR0_02180: hypothetical protein [K00640; EC 2.3.1.30]
AR0_12305: serine acetyltransferase [K00640; EC 2.3.1.30]
AR0_06525: UDP-GlcNAc:undecaprenyl-phosphate/decaprenyl-phosphate GlcNAc-1-phosphate transferase [K02851; EC 2.7.8.33, 2.7.8.35]
